A KEGG organism pathway
Organism: Betaproteobacteria bacterium UKL13-2 (Prokaryotes > Bacteria > Betaproteobacteria > unclassified Betaproteobacteria) (part 1 of 2)
Genes are placed on KEGG's reference pathway by orthology. The organism may not use every step.

[Reaction sequence 1]
1. Oxaloacetate + Propanoyl-CoA <=> 2-Methylcitrate. 2-Methylcitrate + CoA <=> Propanoyl-CoA + Oxaloacetate + H2O (R00931, EC 2.3.3.5). Catalysed by 2-methylcitrate synthase: AEM42_12695.
2. 2-Methylcitrate <=> 2-Methyl-trans-aconitate. 2-Methylcitrate <=> 2-Methyl-trans-aconitate + H2O (R11263, EC 4.2.1.117). Catalysed by 2-methylcitrate dehydratase (2-methyl-trans-aconitate forming): AEM42_12700.
3. 2-Methyl-trans-aconitate <=> (Z)-But-2-ene-1,2,3-tricarboxylate (R11264, EC 5.3.3.-). Catalysed by 2-methylaconitate isomerase: AEM42_07130, AEM42_12705.
4. (Z)-But-2-ene-1,2,3-tricarboxylate <=> (2S,3R)-3-Hydroxybutane-1,2,3-tricarboxylate. (2S,3R)-3-Hydroxybutane-1,2,3-tricarboxylate <=> (Z)-But-2-ene-1,2,3-tricarboxylate + H2O (R04425, EC 4.2.1.99). Catalysed by aconitate hydratase A / 2-methylisocitrate dehydratase: acnA (AEM42_06050).
5. (2S,3R)-3-Hydroxybutane-1,2,3-tricarboxylate <=> Succinate. (2S,3R)-3-Hydroxybutane-1,2,3-tricarboxylate <=> Pyruvate + Succinate (R00409, EC 4.1.3.30). Catalysed by methylisocitrate lyase: prpB (AEM42_12685).
6. Succinate <=> Fumarate. Quinone + Succinate <=> Hydroquinone + Fumarate (R02164, EC 1.3.5.1). Catalysed by succinate dehydrogenase flavoprotein subunit: AEM42_06100; succinate dehydrogenase iron-sulfur subunit: sdhB (AEM42_06105); succinate dehydrogenase cytochrome b subunit: AEM42_06090; succinate dehydrogenase membrane anchor subunit: AEM42_06095.
7. Fumarate <=> (S)-Malate. (S)-Malate <=> Fumarate + H2O (R01082, EC 4.2.1.2). Catalysed by fumarate hydratase, class I: AEM42_13175.
8. (S)-Malate <=> Oxaloacetate. (S)-Malate + NAD+ <=> Oxaloacetate + NADH + H+ (R00342, EC 1.1.1.37). Catalysed by malate dehydrogenase: AEM42_06000.

[Reaction sequence 2 (genes listed for only part of it)]
1. CO2 + D-Ribulose 1,5-bisphosphate <=> 3-Phospho-D-glycerate. Reaction R00024. No gene is listed for this step.
2. 3-Phospho-D-glycerate <=> 3-Phospho-D-glyceroyl phosphate. ATP + 3-Phospho-D-glycerate <=> ADP + 3-Phospho-D-glyceroyl phosphate (R01512, EC 2.7.2.3). Catalysed by phosphoglycerate kinase: AEM42_00120.
3. 3-Phospho-D-glyceroyl phosphate <=> D-Glyceraldehyde 3-phosphate. D-Glyceraldehyde 3-phosphate + Orthophosphate + NAD+ <=> 3-Phospho-D-glyceroyl phosphate + NADH + H+ (R01061, EC 1.2.1.12). Catalysed by glyceraldehyde 3-phosphate dehydrogenase (phosphorylating): gapA (AEM42_00125).
4. D-Glyceraldehyde 3-phosphate <=> Glycerone phosphate (R01015, EC 5.3.1.1). Catalysed by triosephosphate isomerase (TIM): AEM42_11885.
5. D-Glyceraldehyde 3-phosphate + Glycerone phosphate <=> D-Fructose 1,6-bisphosphate. D-Fructose 1,6-bisphosphate <=> Glycerone phosphate + D-Glyceraldehyde 3-phosphate (R01068, EC 4.1.2.13). Catalysed by fructose-bisphosphate aldolase, class II: AEM42_00105.
6. D-Fructose 1,6-bisphosphate <=> D-Fructose 6-phosphate. Reaction R00762. No gene is listed for this step.
7. D-Fructose 6-phosphate + D-Glyceraldehyde 3-phosphate <=> D-Erythrose 4-phosphate + D-Xylulose 5-phosphate (R01067, EC 2.2.1.1). Catalysed by transketolase: AEM42_00205, AEM42_00775.
8. D-Erythrose 4-phosphate + Glycerone phosphate <=> Sedoheptulose 1,7-bisphosphate. Sedoheptulose 1,7-bisphosphate <=> Glycerone phosphate + D-Erythrose 4-phosphate (R01829, EC 4.1.2.13). Catalysed by fructose-bisphosphate aldolase, class II: AEM42_00105.
9. From the product of step 7: D-Erythrose 4-phosphate + D-Fructose 6-phosphate <=> Sedoheptulose 7-phosphate + D-Glyceraldehyde 3-phosphate. Reaction R08575. No gene is listed for this step.
10. From the product of step 8: Sedoheptulose 1,7-bisphosphate <=> Sedoheptulose 7-phosphate. Reaction R01845. No gene is listed for this step.
11. Sedoheptulose 7-phosphate + D-Glyceraldehyde 3-phosphate <=> D-Ribose 5-phosphate + D-Xylulose 5-phosphate (R01641, EC 2.2.1.1). Catalysed by transketolase: AEM42_00205, AEM42_00775.
12. D-Ribose 5-phosphate <=> D-Ribulose 5-phosphate (R01056, EC 5.3.1.6). Catalysed by ribose 5-phosphate isomerase A: AEM42_01180.
13. From the product of step 11: D-Xylulose 5-phosphate <=> D-Ribulose 5-phosphate. D-Ribulose 5-phosphate <=> D-Xylulose 5-phosphate (R01529, EC 5.1.3.1). Catalysed by ribulose-phosphate 3-epimerase: AEM42_14540.
14. D-Ribulose 5-phosphate <=> D-Ribulose 1,5-bisphosphate. Reaction R01523. No gene is listed for this step.

[Reaction sequence 3 (genes listed for only part of it)]
1. beta-D-Glucose 6-phosphate <=> D-Glucono-1,5-lactone 6-phosphate. beta-D-Glucose 6-phosphate + NADP+ <=> D-Glucono-1,5-lactone 6-phosphate + NADPH + H+ (R02736, EC 1.1.1.363, 1.1.1.49). Catalysed by glucose-6-phosphate 1-dehydrogenase: AEM42_03040. Alternatively: beta-D-Glucose 6-phosphate + NAD+ <=> D-Glucono-1,5-lactone 6-phosphate + NADH + H+ (R10907, EC 1.1.1.363). Catalysed by glucose-6-phosphate 1-dehydrogenase: AEM42_03040.
2. D-Glucono-1,5-lactone 6-phosphate <=> 6-Phospho-D-gluconate. Reaction R02035. No gene is listed for this step.
3. 6-Phospho-D-gluconate <=> D-Ribulose 5-phosphate. Reaction R01528 or R10221. No gene is listed for this step.
4. D-Ribulose 5-phosphate <=> D-Xylulose 5-phosphate. Reaction R01529 (AEM42_14540), as in step 13 of reaction sequence 2.
5. From the product of step 3: D-Ribulose 5-phosphate <=> D-Ribose 5-phosphate. Reaction R01056 (AEM42_01180), as in step 12 of reaction sequence 2.
6. D-Ribose 5-phosphate + D-Xylulose 5-phosphate <=> Sedoheptulose 7-phosphate + D-Glyceraldehyde 3-phosphate. Reaction R01641 (AEM42_00205, AEM42_00775), as in step 11 of reaction sequence 2.
7. Sedoheptulose 7-phosphate + D-Glyceraldehyde 3-phosphate <=> D-Erythrose 4-phosphate + D-Fructose 6-phosphate. Reaction R08575. No gene is listed for this step.
8. D-Erythrose 4-phosphate + D-Xylulose 5-phosphate <=> D-Fructose 6-phosphate + D-Glyceraldehyde 3-phosphate. Reaction R01067 (AEM42_00205, AEM42_00775), as in step 7 of reaction sequence 2.
9. D-Fructose 6-phosphate <=> alpha-D-Glucose 6-phosphate. alpha-D-Glucose 6-phosphate <=> D-Fructose 6-phosphate (R13199, EC 5.3.1.9). Catalysed by glucose-6-phosphate isomerase: AEM42_06905.
10. alpha-D-Glucose 6-phosphate <=> beta-D-Glucose 6-phosphate (R02739, EC 5.3.1.9). Catalysed by glucose-6-phosphate isomerase: AEM42_06905.

[Reaction sequence 4 (genes listed for only part of it)]
1. Acetyl-CoA <=> Pyruvate. Reaction R01196 or R10866. No gene is listed for this step.
2. Pyruvate <=> Phosphoenolpyruvate. ATP + Pyruvate + H2O <=> AMP + Phosphoenolpyruvate + Orthophosphate (R00199, EC 2.7.9.2). Catalysed by pyruvate, water dikinase: AEM42_05390.
3. Phosphoenolpyruvate <=> Oxaloacetate. Reaction R00345. No gene is listed for this step.
4. Oxaloacetate <=> (S)-Malate. Reaction R00342 (AEM42_06000), as in step 8 of reaction sequence 1.
5. (S)-Malate <=> Fumarate. Reaction R01082 (AEM42_13175), as in step 7 of reaction sequence 1.
6. Fumarate <=> Succinate. Reaction R02164 (AEM42_06100, sdhB, AEM42_06090, AEM42_06095), as in step 6 of reaction sequence 1.
7. Succinate <=> Succinyl-CoA. ATP + Succinate + CoA <=> ADP + Orthophosphate + Succinyl-CoA (R00405, EC 6.2.1.5). Catalysed by succinyl-CoA synthetase alpha subunit: AEM42_14195; succinyl-CoA synthetase beta subunit: sucC (AEM42_14200).
8. Succinyl-CoA <=> 2-Oxoglutarate. Reaction R01197. No gene is listed for this step.
9. 2-Oxoglutarate <=> Isocitrate. Isocitrate + NADP+ <=> 2-Oxoglutarate + CO2 + NADPH + H+ (R00267, EC 1.1.1.42). Catalysed by isocitrate dehydrogenase: AEM42_02375.
10. Isocitrate <=> cis-Aconitate. Isocitrate <=> cis-Aconitate + H2O (R01900, EC 4.2.1.3). Catalysed by aconitate hydratase A / 2-methylisocitrate dehydratase: acnA.
11. cis-Aconitate <=> Citrate. Citrate <=> cis-Aconitate + H2O (R01325, EC 4.2.1.3). Catalysed by aconitate hydratase A / 2-methylisocitrate dehydratase: acnA.
12. Citrate <=> (3S)-Citryl-CoA. Reaction R01322. No gene is listed for this step.
13. (3S)-Citryl-CoA <=> Oxaloacetate + Acetyl-CoA. Reaction R00354. No gene is listed for this step.

[Reaction sequence 5 (genes listed for only part of it)]
1. Glycine <=> L-Serine. 5,10-Methylenetetrahydrofolate + Glycine + H2O <=> Tetrahydrofolate + L-Serine (R00945, EC 2.1.2.1). Catalysed by glycine hydroxymethyltransferase: glyA (AEM42_10960).
2. L-Serine <=> Hydroxypyruvate. L-Serine + Glyoxylate <=> Hydroxypyruvate + Glycine (R00588, EC 2.6.1.45). Catalysed by alanine-glyoxylate transaminase / serine-glyoxylate transaminase / serine-pyruvate transaminase: AEM42_08580.
3. Hydroxypyruvate <=> D-Glycerate. D-Glycerate + NAD+ <=> Hydroxypyruvate + NADH + H+ (R01388, EC 1.1.1.81). Catalysed by glyoxylate/hydroxypyruvate/2-ketogluconate reductase: AEM42_04140; glyoxylate/hydroxypyruvate reductase: AEM42_13490.
4. D-Glycerate <=> 2-Phospho-D-glycerate. D-Glycerate + ATP <=> 2-Phospho-D-glycerate + ADP (R08572, EC 2.7.1.165). Catalysed by glycerate 2-kinase: AEM42_14950.
5. 2-Phospho-D-glycerate <=> Phosphoenolpyruvate. 2-Phospho-D-glycerate <=> Phosphoenolpyruvate + H2O (R00658, EC 4.2.1.11). Catalysed by enolase 1/2/3: eno (AEM42_05470).
6. Phosphoenolpyruvate <=> Oxaloacetate. Reaction R00345. No gene is listed for this step.
7. Oxaloacetate <=> (S)-Malate. Reaction R00342 (AEM42_06000), as in step 8 of reaction sequence 1.
8. (S)-Malate <=> L-Malyl-CoA. Reaction R01256. No gene is listed for this step.
9. L-Malyl-CoA <=> Glyoxylate. Reaction R00473. No gene is listed for this step.
10. Glyoxylate <=> Glycine. Reaction R00588 (AEM42_08580), as in step 2 of reaction sequence 5.

[Reaction sequence 6 (genes listed for only part of it)]
1. beta-D-Glucose 6-phosphate <=> D-Glucono-1,5-lactone 6-phosphate. Reaction R02736 (AEM42_03040), as in step 1 of reaction sequence 3.
2. D-Glucono-1,5-lactone 6-phosphate <=> 6-Phospho-D-gluconate. Reaction R02035. No gene is listed for this step.
3. 6-Phospho-D-gluconate <=> 2-Dehydro-3-deoxy-6-phospho-D-gluconate. 6-Phospho-D-gluconate <=> 2-Dehydro-3-deoxy-6-phospho-D-gluconate + H2O (R02036, EC 4.2.1.12). Catalysed by phosphogluconate dehydratase: AEM42_03050.
4. 2-Dehydro-3-deoxy-6-phospho-D-gluconate <=> D-Glyceraldehyde 3-phosphate + Pyruvate (R05605, EC 4.1.2.14). Catalysed by 2-dehydro-3-deoxyphosphogluconate aldolase / (4S)-4-hydroxy-2-oxoglutarate aldolase: AEM42_03045.

[Further reactions]
* Acetyl-CoA <=> Malonyl-CoA. ATP + Acetyl-CoA + HCO3- <=> ADP + Orthophosphate + Malonyl-CoA (R00742, EC 6.4.1.2). Catalysed by acetyl-CoA carboxylase, biotin carboxylase subunit: AEM42_00915; acetyl-CoA carboxylase carboxyl transferase subunit alpha: AEM42_06795; acetyl-CoA carboxylase carboxyl transferase subunit beta: AEM42_06280; acetyl-CoA carboxylase biotin carboxyl carrier protein: AEM42_00920.
* 3-Hydroxypropionyl-CoA <=> Propenoyl-CoA. 3-Hydroxypropionyl-CoA <=> Propenoyl-CoA + H2O (R03045, EC 4.2.1.17). Catalysed by 3-hydroxyacyl-CoA dehydrogenase / enoyl-CoA hydratase / 3-hydroxybutyryl-CoA epimerase: AEM42_14450.
* Propenoyl-CoA <=> Propanoyl-CoA. Propanoyl-CoA + NADP+ <=> Propenoyl-CoA + NADPH + H+ (R00919, EC 1.3.1.-). Catalysed by acrylyl-CoA reductase (NADPH): AEM42_06145.
* L-erythro-3-Methylmalyl-CoA <=> 2-Methylfumaryl-CoA. L-erythro-3-Methylmalyl-CoA <=> 2-Methylfumaryl-CoA + H2O (R05076, EC 4.2.1.148). Catalysed by 2-methylfumaryl-CoA hydratase: AEM42_12675.
* Crotonoyl-CoA <=> (S)-3-Hydroxybutanoyl-CoA. (S)-3-Hydroxybutanoyl-CoA <=> Crotonoyl-CoA + H2O (R03026, EC 4.2.1.17). Catalysed by 3-hydroxyacyl-CoA dehydrogenase / enoyl-CoA hydratase / 3-hydroxybutyryl-CoA epimerase: AEM42_14450.
* (S)-3-Hydroxybutanoyl-CoA <=> Acetoacetyl-CoA. (S)-3-Hydroxybutanoyl-CoA + NAD+ <=> Acetoacetyl-CoA + NADH + H+ (R01975, EC 1.1.1.35). Catalysed by 3-hydroxyacyl-CoA dehydrogenase / enoyl-CoA hydratase / 3-hydroxybutyryl-CoA epimerase: AEM42_14450; 3-hydroxyacyl-CoA dehydrogenase: AEM42_14435.
* Acetoacetyl-CoA <=> Acetyl-CoA. 2 Acetyl-CoA <=> CoA + Acetoacetyl-CoA (R00238, EC 2.3.1.16, 2.3.1.9). Catalysed by acetyl-CoA C-acetyltransferase: AEM42_09640, AEM42_14455; acetyl-CoA acyltransferase: AEM42_14425.
* Acetoacetyl-CoA <=> (R)-3-Hydroxybutanoyl-CoA. (R)-3-Hydroxybutanoyl-CoA + NADP+ <=> Acetoacetyl-CoA + NADPH + H+ (R01977, EC 1.1.1.36). Catalysed by acetoacetyl-CoA reductase: AEM42_09700, AEM42_09705.
* Oxaloacetate + Acetyl-CoA <=> Citrate. Citrate + CoA <=> Acetyl-CoA + H2O + Oxaloacetate (R00351, EC 2.3.3.1, 2.3.3.5). Catalysed by citrate synthase: gltA (AEM42_06115); 2-methylcitrate synthase: AEM42_12695.
* Isocitrate <=> Oxalosuccinate. Isocitrate + NADP+ <=> Oxalosuccinate + NADPH + H+ (R01899, EC 1.1.1.42). Catalysed by isocitrate dehydrogenase: AEM42_02375.
* Oxalosuccinate <=> 2-Oxoglutarate. Oxalosuccinate <=> 2-Oxoglutarate + CO2 (R00268, EC 1.1.1.42). Catalysed by isocitrate dehydrogenase: AEM42_02375.
* 2-Oxoglutarate <=> L-Glutamate. L-Glutamate + NADP+ + H2O <=> 2-Oxoglutarate + Ammonia + NADPH + H+ (R00248, EC 1.4.1.13). Catalysed by glutamate synthase (NADPH) large chain: AEM42_03425; glutamate synthase (NADPH) small chain: gltD (AEM42_03420).
* 5-Aminopentanoate <=> 5-Oxopentanoate. 5-Aminopentanoate + 2-Oxoglutarate <=> 5-Oxopentanoate + L-Glutamate (R02274, EC 2.6.1.48). Catalysed by 4-aminobutyrate aminotransferase / (S)-3-amino-2-methylpropionate transaminase / 5-aminovalerate transaminase: AEM42_01370.
* 5-Oxopentanoate <=> Glutarate. 5-Oxopentanoate + NAD+ + H2O <=> Glutarate + NADH + H+ (R02401, EC 1.2.1.20). Catalysed by succinate-semialdehyde dehydrogenase / glutarate-semialdehyde dehydrogenase: AEM42_01375.
* Glutaryl-CoA <=> Crotonoyl-CoA. Glutaryl-CoA + Electron-transferring flavoprotein <=> Crotonoyl-CoA + Reduced electron-transferring flavoprotein + CO2 (R02488, EC 1.3.8.6). Catalysed by glutaryl-CoA dehydrogenase: AEM42_06385.
* L-2-Aminoadipate 6-semialdehyde <=> L-2-Aminoadipate (R13037). Catalysed by L-aminoadipate-semialdehyde dehydrogenase: AEM42_12640.
* Phenylacetic acid <=> Phenylacetyl-CoA. ATP + Phenylacetic acid + CoA <=> AMP + Diphosphate + Phenylacetyl-CoA (R02539, EC 6.2.1.30). Catalysed by phenylacetate-CoA ligase: AEM42_06590.
* 2-(1,2-Epoxy-1,2-dihydrophenyl)acetyl-CoA <=> 2-Oxepin-2(3H)-ylideneacetyl-CoA (R09837, EC 5.3.3.18). Catalysed by 2-(1,2-epoxy-1,2-dihydrophenyl)acetyl-CoA isomerase: AEM42_08065.
* 3-Oxo-5,6-dehydrosuberyl-CoA <=> 5-Carboxy-2-pentenoyl-CoA. 3-Oxo-5,6-dehydrosuberyl-CoA + CoA <=> 5-Carboxy-2-pentenoyl-CoA + Acetyl-CoA (R09839, EC 2.3.1.223). Catalysed by 2-(1,2-epoxy-1,2-dihydrophenyl)acetyl-CoA isomerase: AEM42_08065.
* 5-Carboxy-2-pentenoyl-CoA <=> (3S)-3-Hydroxyadipyl-CoA. 5-Carboxy-2-pentenoyl-CoA + H2O <=> (3S)-3-Hydroxyadipyl-CoA (R06942, EC 4.2.1.17). Catalysed by 3-hydroxyacyl-CoA dehydrogenase / enoyl-CoA hydratase / 3-hydroxybutyryl-CoA epimerase: AEM42_14450.
* (3S)-3-Hydroxyadipyl-CoA <=> 3-Oxoadipyl-CoA. (3S)-3-Hydroxyadipyl-CoA + NAD+ <=> 3-Oxoadipyl-CoA + NADH + H+ (R06941, EC 1.1.1.35). Catalysed by 3-hydroxyacyl-CoA dehydrogenase / enoyl-CoA hydratase / 3-hydroxybutyryl-CoA epimerase: AEM42_14450.
* 3-Oxoadipyl-CoA <=> Succinyl-CoA. Succinyl-CoA + Acetyl-CoA <=> CoA + 3-Oxoadipyl-CoA (R00829, EC 2.3.1.16). Catalysed by acetyl-CoA acyltransferase: AEM42_14425.
* Acetate <=> Acetyl-CoA. ATP + Acetate + CoA <=> AMP + Diphosphate + Acetyl-CoA (R00235, EC 6.2.1.1). Catalysed by acetyl-CoA synthetase: AEM42_13155, AEM42_13165.
* Formate + Tetrahydrofolate <=> 10-Formyltetrahydrofolate. Tetrahydrofolate + Formate + ATP <=> ADP + Orthophosphate + 10-Formyltetrahydrofolate (R00943, EC 6.3.4.3). Catalysed by formate--tetrahydrofolate ligase: AEM42_14335.
* 10-Formyltetrahydrofolate <=> 5,10-Methenyltetrahydrofolate. 5,10-Methenyltetrahydrofolate + H2O <=> 10-Formyltetrahydrofolate + H+ (R01655, EC 3.5.4.9). Catalysed by methylenetetrahydrofolate dehydrogenase (NADP+) / methenyltetrahydrofolate cyclohydrolase: AEM42_07100.
* 5,10-Methenyltetrahydrofolate <=> 5,10-Methylenetetrahydrofolate. 5,10-Methylenetetrahydrofolate + NADP+ <=> 5,10-Methenyltetrahydrofolate + NADPH (R01220, EC 1.5.1.5). Catalysed by methylenetetrahydrofolate dehydrogenase (NADP+) / methenyltetrahydrofolate cyclohydrolase: AEM42_07100.
* 5,10-Methylenetetrahydrofolate <=> 5-Methyltetrahydrofolate. 5-Methyltetrahydrofolate + NAD+ <=> 5,10-Methylenetetrahydrofolate + NADH + H+ (R07168, EC 1.5.1.54). Catalysed by methylenetetrahydrofolate reductase (NADH): AEM42_13750.
* Maleamate <=> Maleic acid. Maleic acid + Ammonia <=> Maleamate + H2O (R03540, EC 3.5.1.107). Catalysed by maleamate amidohydrolase: AEM42_06380.
* (2R)-3-Sulfolactate <=> 3-Sulfopyruvate. (2R)-3-Sulfolactate + NAD+ <=> 3-Sulfopyruvate + NADH + H+ (R07136, EC 1.1.1.37). Catalysed by malate dehydrogenase: AEM42_06000.
* L-Aspartate <=> 4-Phospho-L-aspartate. ATP + L-Aspartate <=> ADP + 4-Phospho-L-aspartate (R00480, EC 2.7.2.4). Catalysed by aspartate kinase: AEM42_11745.
* 4-Phospho-L-aspartate <=> L-Aspartate 4-semialdehyde. L-Aspartate 4-semialdehyde + Orthophosphate + NADP+ <=> 4-Phospho-L-aspartate + NADPH + H+ (R02291, EC 1.2.1.11). Catalysed by aspartate-semialdehyde dehydrogenase: AEM42_06250.
* 3-Oxopropanoate <=> Acetyl-CoA. 3-Oxopropanoate + CoA + NAD+ <=> Acetyl-CoA + CO2 + NADH + H+ (R00705, EC 1.2.1.18, 1.2.1.27). Catalysed by malonate-semialdehyde dehydrogenase (acetylating) / methylmalonate-semialdehyde dehydrogenase: AEM42_09595.
* 3-Oxopropanoate <=> Acetyl-CoA. 3-Oxopropanoate + CoA + NADP+ <=> Acetyl-CoA + CO2 + NADPH + H+ (R00706, EC 1.2.1.18). Catalysed by malonate-semialdehyde dehydrogenase (acetylating) / methylmalonate-semialdehyde dehydrogenase: AEM42_09595.
* D-Fructose 6-phosphate <=> D-Fructose 1,6-bisphosphate. ATP + D-Fructose 6-phosphate <=> ADP + D-Fructose 1,6-bisphosphate (R00756, EC 2.7.1.11). Catalysed by ATP-dependent phosphofructokinase / diphosphate-dependent phosphofructokinase: AEM42_05710.
* (S)-Malate <=> Pyruvate + CO2. (S)-Malate + NADP+ <=> Pyruvate + CO2 + NADPH + H+ (R00216, EC 1.1.1.40). Catalysed by malate dehydrogenase (oxaloacetate-decarboxylating)(NADP+): AEM42_06200.
* Sulfate <=> Adenylyl sulfate. ATP + Sulfate <=> Diphosphate + Adenylyl sulfate (R00529, EC 2.7.7.4). Catalysed by sulfate adenylyltransferase subunit 1: AEM42_10550; sulfate adenylyltransferase subunit 2: AEM42_10555.
* Adenylyl sulfate <=> 3'-Phosphoadenylyl sulfate. ATP + Adenylyl sulfate <=> ADP + 3'-Phosphoadenylyl sulfate (R00509, EC 2.7.1.25). Catalysed by adenylylsulfate kinase: AEM42_12805.
* 3-(Methylthio)propanoyl-CoA <=> 3-(Methylthio)acryloyl-CoA. 3-(Methylthio)propanoyl-CoA + Acceptor <=> 3-(Methylthio)acryloyl-CoA + Reduced acceptor (R11130, EC 1.3.99.41). Catalysed by 3-(methylsulfanyl)propanoyl-CoA dehydrogenase: AEM42_09760.
* Nitrite <=> Nitric oxide. Nitric oxide + H2O + Ferricytochrome c <=> Nitrite + Ferrocytochrome c + H+ (R00783, EC 1.7.2.1). Catalysed by nitrite reductase (NO-forming): AEM42_05515.
* Nitrite <=> Nitric oxide. Nitric oxide + H2O + Oxidized azurin <=> Nitrite + Reduced azurin + H+ (R00785, EC 1.7.2.1). Catalysed by nitrite reductase (NO-forming): AEM42_05515.
* Thiosulfate <=> Sulfate. Thiosulfate + 5 H2O + 8 Ferricytochrome c <=> 2 Sulfate + 8 Ferrocytochrome c + 10 H+ (R10151). Catalysed by L-cysteine S-thiosulfotransferase: AEM42_01640, AEM42_07770, AEM42_08040; L-cysteine S-thiosulfotransferase: AEM42_01625, AEM42_07775; S-sulfosulfanyl-L-cysteine sulfohydrolase: AEM42_07790; sulfane dehydrogenase subunit SoxC: AEM42_07745; sulfur-oxidizing protein SoxY: AEM42_01630, AEM42_07755; sulfur-oxidizing protein SoxZ: AEM42_01635, AEM42_07760; S-disulfanyl-L-cysteine oxidoreductase SoxD: AEM42_07750.

The pathway described above: Microbial metabolism in diverse environments - Betaproteobacteria bacterium UKL13-2
KEGG pathway beb01120
Class: Pathway map
